# beta-Lactam resistance - Escherichia coli O44:H18 042 (EAEC)
KEGG pathway elo01501
Organism: Escherichia coli O44:H18 042 (EAEC) (Prokaryotes > Bacteria > Enterobacteria > Escherichia)
The steps and any description are KEGG's general ones. This genome's genes are matched to them by orthology.
Class: Human Diseases > Drug resistance: antimicrobial

The beta-lactam antibiotics are the most widely used group of antibiotics, which exert their effect by interfering with the structural crosslinking of peptidoglycans in bacterial cell walls. Over the past decades, a rapid increase in the number of beta-lactam-resistant clinical isolates is observed. Bacterial resistance to beta-lactam antibiotics can be achieved by any of the following strategies: producing inactivating enzymes called beta-lactamases, altering the beta-lactam targets of penicillin-binding proteins (PBPs), reducing transport of beta-lactams into the periplasmic space via changes in porins, and using the mechanisms for exclusion of beta-lactams by way of efflux pumps. Resistance may result from intrinsic properties of organisms, through gene mutations, and through plasmid- and transposon-specified genes.

Interactions and regulation (reference wiring, genes placed by orthology)
- ompF/EC042_2121 [ompF] activates beta-Lactam antibiotics.
- beta-Lactam antibiotics inhibits mrcA, mrdA, ftsI and the complex of acrB + acrA + tolC/mdtQ.
- beta-Lactam antibiotics indirectly activates ampG and oppA group (oppA, mppA, oppB, oppC, oppD, oppF).
- oppA group indirectly activates nagZ.
- ampG indirectly activates nagZ.
- ompC activates beta-Lactam antibiotics.
- ampC inhibits beta-Lactam antibiotics.

Genes
- ompF (EC042_1020): outer membrane protein F [K09476]
- EC042_2121: outer membrane protein [K09476]
- ompC (EC042_2456): outer membrane protein C [K09475]
- ampG (EC042_0471): peptidoglycan monomer (N-acetylglucosamine-1,6-anhydro-N-acetylmuramic acid-tetrapeptide) uptake protein (major facilitator superfamily protein) [K08218]
- nagZ (EC042_1177): Beta-hexosaminidase [K01207; EC 3.2.1.52]
- ampC (EC042_4626): beta-lactamase [K01467; EC 3.5.2.6]
- oppA (EC042_1297): oligopeptide ABC transporter, substrate-binding protein [K15580]
- mppA (EC042_1446): periplasmic murein tripeptide binding protein [K15580]
- oppB (EC042_1298): oligopeptide ABC transporter, permease protein [K15581]
- oppC (EC042_1299): oligopeptide ABC transporter, permease protein [K15582]
- oppD (EC042_1300): oligopeptide ABC transporter, ATP-binding protein [K15583]
- oppF (EC042_1301): oligopeptide ABC transporter, ATP-binding protein [K10823]
- EC042_0294: conserved hypothetical protein [K18148]
- acrA (EC042_0501): acriflavin resistance protein A precursor [K03585]
- acrB (EC042_0500): acriflavin resistance protein B [K18138]
- mdtQ (EC042_2371): multidrug resistance outer membrane protein [K18139]
- tolC (EC042_3326): outer membrane protein TolC [K12340]
- mrcA (EC042_3657): penicillin-binding protein 1A [includes: penicillin insensitive transglycosylase; penicillin-sensitive transpeptidase] [K05366; EC 2.4.99.28, 3.4.16.4]
- mrdA (EC042_0670): penicillin-binding protein 2 [K05515; EC 3.4.16.4]
- ftsI (EC042_0085): peptidoglycan synthetase (penicillin-binding protein 3) [K03587; EC 3.4.16.4]
